Cysteine Metabolism in an organism or community that the file does not name
Subsystem of bin_101 (msysbio/microbetag), a genome-scale metabolic model of an organism or community that the file does not name. It holds 8 reactions and 8 genes.
The model file names no subsystems; reactions are grouped by the subsystem or pathway that their identifiers have in BiGG, VMH, KEGG or MetaCyc, so a group may be only a fragment of its pathway.

- Adenosine 5'-phosphosulfate + ATP → ADP + H+ + 3'-Phosphoadenylyl sulfate in the cytosol. Adenylyl-sulfate kinase (EC 2.7.1.25), encoded by c_000000057588_2.
- Cys Gly + H2O → L-Cysteine + Glycine in the cytosol. Alanyl aminopeptidase (cys-gly) (EC 3.4.11.1, 3.4.11.2, 3.4.11.23, 3.4.13.-, 3.4.13.18), encoded by c_000000001810_49 or c_000000003999_55 or c_000000004018_50.
- L-Cysteine + H2O → Hydrogen sulfide + Ammonium + Pyruvate in the cytosol. Cysteine Desulfhydrase (EC 4.4.1.1, 4.4.1.28, 4.4.1.8), encoded by c_000000003123_11 or c_000000050875_3.
- O-Acetyl-L-serine + Hydrogen sulfide → Acetate + L-Cysteine + H+ in the cytosol. Cysteine synthase (EC 2.5.1.47, 2.5.1.65), encoded by c_000000006615_39.
- H2O + Adenosine 3',5'-bisphosphate → AMP + Phosphate in the cytosol. 3',5'-bisphosphate nucleotidase (EC 3.1.3.7, 3.1.3.97), encoded by c_000000003999_37.
- D-Cysteine + H2O → Hydrogen sulfide + Ammonium + Pyruvate in the cytosol. D-cysteine desulfhydrase (EC 4.4.1.15), encoded by c_000000003123_11.
- Acetyl-CoA + L-Serine ⇌ O-Acetyl-L-serine + CoA in the cytosol. Serine O-acetyltransferase (EC 2.3.1.30), no gene assigned.
- 5 H+ + 3 NADPH + Sulfite → 3 H2O + Hydrogen sulfide + 3 NADP+ in the cytosol. Sulfite reductase (NADPH2) (EC 1.8.1.2), no gene assigned.

Genes: c_000000057588_2, c_000000001810_49, c_000000003999_55, c_000000004018_50, c_000000003999_37, c_000000003123_11, c_000000050875_3, c_000000006615_39